Cardiolipin Biosynthesis CL(20:2(11Z,14Z)/20:3(11Z,14Z,17Z)/18:1(9Z)/20:2(11Z,14Z)) (SMP0248469)

Organism: Homo sapiens
Category: Metabolite Pathway / Metabolic

Summary
Cardiolipin (CL) is an important component of the inner mitochondrial membrane where it constitutes about 20% of the total lipid composition. It is essential for the optimal function of numerous enzymes that are involved in mitochondrial energy metabolism (Wikipedia). Cardiolipin biosynthesis occurs mainly in the mitochondria, but there also exists an alternative synthesis route for CDP-diacylglycerol that takes place in the endoplasmic reticulum. This second route may supplement this pathway. All membrane-localized enzymes are coloured dark green in the image. First, dihydroxyacetone phosphate (or glycerone phosphate) from glycolysis is used by the cytosolic enzyme glycerol-3-phosphate dehydrogenase [NAD(+)] to synthesize sn-glycerol 3-phosphate. Second, the mitochondrial outer membrane enzyme glycerol-3-phosphate acyltransferase esterifies an acyl-group to the sn-1 position of sn-glycerol 3-phosphate to form 1-acyl-sn-glycerol 3-phosphate (lysophosphatidic acid or LPA). Third, the enzyme 1-acyl-sn-glycerol-3-phosphate acyltransferase converts LPA into phosphatidic acid (PA or 1,2-diacyl-sn-glycerol 3-phosphate) by esterifying an acyl-group to the sn-2 position of the glycerol backbone. PA is then transferred to the inner mitochondrial membrane to continue cardiolipin synthesis. Fourth, magnesium-dependent phosphatidate cytidylyltransferase catalyzes the conversion of PA into CDP-diacylglycerol. Fifth, CDP-diacylglycerol--glycerol-3-phosphate 3-phosphatidyltransferase synthesizes phosphatidylglycerophosphate (PGP). Sixth, phosphatidylglycerophosphatase and protein-tyrosine phosphatase dephosphorylates PGP to form phosphatidylglycerol (PG). Last, cardiolipin synthase catalyzes the synthesis of cardiolipin by transferring a phosphatidyl group from a second CDP-diacylglycerol to PG. It requires a divalent metal cation cofactor.

Proteins
Glycerol-3-phosphate dehydrogenase [NAD(+)], cytoplasmic (GPD1, P21695); 1-Acyl-sn-glycerol-3-phosphate acyltransferase epsilon (AGPAT5, Q9NUQ2); Phosphatidate cytidylyltransferase 2 (CDS2, O95674); CDP-diacylglycerol--glycerol-3-phosphate 3-phosphatidyltransferase, mitochondrial (PGS1, Q32NB8); Phosphatidylglycerophosphatase and protein-tyrosine phosphatase 1 (PTPMT1, Q8WUK0); Cardiolipin synthase (CRLS1, Q9UJA2); Glycerol-3-phosphate acyltransferase

Genes in the diagram
GPAM

Metabolites
Coenzyme A; Cytidine monophosphate; Cytidine triphosphate; Dihydroxyacetone phosphate; Eicosadienoyl-CoA; Eicosatrienoyl-CoA; Glycerol 3-phosphate; Hydrogen Ion; LysoPA(20:2(11Z,14Z)/0:0); NAD; NADH; PG(16:0/16:0); Phosphate; Pyrophosphate; Water

Reactions among these elements
1. Dihydroxyacetone phosphate + NADH => Glycerol 3-phosphate + NAD; enzyme: Glycerol-3-phosphate dehydrogenase [NAD(+)], cytoplasmic (GPD1)
2. Eicosadienoyl-CoA + Glycerol 3-phosphate => Coenzyme A + LysoPA(20:2(11Z,14Z)/0:0); enzyme: Glycerol-3-phosphate acyltransferase (GPAM)

References
PMID 16678169, PMID 21173190, PMID 22409430, PMID 16460752, PMID 24549054, PMID 7772607, PMID 14702039, PMID 17974005